One subsystem of AGORA2 Blautia nov ERR2230116, a genome-scale metabolic model of Blautia nov ERR2230116, version 2.01: 12 reactions and 14 genes.

reaction | equation | compartment | EC | gene rule | PMID
N-Acetylglucosamine-6-Phosphate Deacetylase | N-acetyl-D-glucosamine 6-phosphate(2-) + Water => Acetate + D-Glucosamine 6-phosphate | cytosol | 3.5.1.25 | ERR2230116.contigs.RAST.CDS.1431 | -
Glucosamine-6-Phosphate Deaminase | D-Glucosamine 6-phosphate + Water => D-Fructose 6-phosphate + Ammonium | cytosol | 3.5.99.6 | ERR2230116.contigs.RAST.CDS.2509 | -
Glutamine-Fructose-6-Phosphate Transaminase | D-Fructose 6-phosphate + L-glutamine => D-Glucosamine 6-phosphate + L-glutamate | cytosol | 2.6.1.16 | ERR2230116.contigs.RAST.CDS.2720 | -
Hexosaminidase | N,N-diacetylchitobiose + Water <=> 2 N-acetyl-D-glucosamine | cytosol | 3.2.1.52 | ERR2230116.contigs.RAST.CDS.3228 | -
N-Acetylglucosamine 2-Epimerase | N-acetyl-D-glucosamine <=> N-acetyl-D-mannosamine | cytosol | 5.1.3.8 | ERR2230116.contigs.RAST.CDS.125 or ERR2230116.contigs.RAST.CDS.3421 | -
N-Acetyl-D-Mannosamine Kinase | N-acetyl-D-mannosamine + ATP => N-acetyl-D-mannosamine 6-phosphate(2-) + ADP + proton | cytosol | 2.7.1.60 | ERR2230116.contigs.RAST.CDS.83 | -
UDP-N-Acetylglucosamine Diphosphorylase | N-Acetyl-D-glucosamine 1-phosphate + proton + UTP => Diphosphate + UDP-N-acetyl-alpha-D-glucosamine(2-) | cytosol | 2.7.7.23 | ERR2230116.contigs.RAST.CDS.2742 and unknown gene | -
UDP-N-acetylglucosamine 2-epimerase | UDP-N-acetyl-alpha-D-glucosamine(2-) <=> UDP-N-acetyl-D-mannosamine | cytosol | 5.1.3.14 | - | -
beta-1,4-N-acetylmannosaminyltransferase | UDP-N-acetyl-D-mannosamine + Undecaprenyl diphospho N-acetyl-glucosamine <=> N-Acetyl-beta-D-mannosaminyl-1,4-N-acetyl-D- glucosaminyldiphosphoundecaprenol + proton + UDP | cytosol | 2.4.1.187 | - | -
UDP-N-Acetylglucosamine 4-Epimerase | UDP-N-acetyl-alpha-D-glucosamine(2-) <=> UDP-N-acetyl-D-galactosamine(2-) | cytosol | 5.1.3.7 | ERR2230116.contigs.RAST.CDS.1725 | -
UDP-N-acetylglucosamine 1-carboxyvinyltransferase (EC 2.5.1.7) | Phosphoenolpyruvate + UDP-N-acetyl-alpha-D-glucosamine(2-) <=> hydrogenphosphate + UDP-N-acetyl-3-O-(1-carboxyvinyl)-D-glucosamine | cytosol | 2.5.1.7 | ERR2230116.contigs.RAST.CDS.1037 or ERR2230116.contigs.RAST.CDS.1398 | -
UDPgalactopyranose mutase | UDP-D-galactose(2-) => UDP-D-galacto-1,4-furanose | cytosol | 5.4.99.9 | ERR2230116.contigs.RAST.CDS.1894 or ERR2230116.contigs.RAST.CDS.3 or ERR2230116.contigs.RAST.CDS.2254 | -

Genes: ERR2230116.contigs.RAST.CDS.125, ERR2230116.contigs.RAST.CDS.3421, ERR2230116.contigs.RAST.CDS.1431, ERR2230116.contigs.RAST.CDS.3228, ERR2230116.contigs.RAST.CDS.83, ERR2230116.contigs.RAST.CDS.2509, ERR2230116.contigs.RAST.CDS.2720, ERR2230116.contigs.RAST.CDS.1725, ERR2230116.contigs.RAST.CDS.1037, ERR2230116.contigs.RAST.CDS.1398, ERR2230116.contigs.RAST.CDS.2742, ERR2230116.contigs.RAST.CDS.1894, ERR2230116.contigs.RAST.CDS.3, ERR2230116.contigs.RAST.CDS.2254

Subsystem: Aminosugar metabolism